# Biosynthesis of cofactors - Neisseria sp. KEM232
KEGG pathway nek01240
Organism: Neisseria sp. KEM232 (Prokaryotes > Bacteria > Betaproteobacteria > Neisseria)
The steps and any description are KEGG's general ones. This genome's genes are matched to them by orthology.
Class: Pathway map

[Heme biosynthesis, plants and bacteria, glutamate => heme (module M00121, complete in this genome)]
1. L-Glutamate => L-Glutamyl-tRNA(Glu). tRNA(Glu) + L-Glutamate + ATP <=> L-Glutamyl-tRNA(Glu) + Diphosphate + AMP (R05578, EC 6.1.1.17). Catalysed by glutamyl-tRNA synthetase: CGZ77_11200.
2. L-Glutamyl-tRNA(Glu) => (S)-4-Amino-5-oxopentanoate. L-Glutamyl-tRNA(Glu) + NADPH + H+ <=> (S)-4-Amino-5-oxopentanoate + tRNA(Glu) + NADP+ (R04109, EC 1.2.1.70). Catalysed by glutamyl-tRNA reductase: CGZ77_10805.
3. (S)-4-Amino-5-oxopentanoate => 5-Aminolevulinate. 5-Aminolevulinate <=> (S)-4-Amino-5-oxopentanoate (R02272, EC 5.4.3.8). Catalysed by glutamate-1-semialdehyde 2,1-aminomutase: hemL (CGZ77_09550).
4. 5-Aminolevulinate => Porphobilinogen. 2 5-Aminolevulinate <=> Porphobilinogen + 2 H2O (R00036, EC 4.2.1.24). Catalysed by porphobilinogen synthase: CGZ77_06255.
5. Porphobilinogen => Hydroxymethylbilane. 4 Porphobilinogen + H2O <=> Hydroxymethylbilane + 4 Ammonia (R00084, EC 2.5.1.61). Catalysed by hydroxymethylbilane synthase: CGZ77_00235.
6. Hydroxymethylbilane => Uroporphyrinogen III. Hydroxymethylbilane <=> Uroporphyrinogen III + H2O (R03165, EC 4.2.1.75). Catalysed by uroporphyrinogen-III synthase: CGZ77_00240.
7. Uroporphyrinogen III => Coproporphyrinogen III. Uroporphyrinogen III <=> Coproporphyrinogen III + 4 CO2 (R03197, EC 4.1.1.37). Catalysed by uroporphyrinogen decarboxylase: CGZ77_09805.
8. Coproporphyrinogen III => Protoporphyrinogen IX. Coproporphyrinogen III + Oxygen <=> Protoporphyrinogen IX + 2 CO2 + 2 H2O (R03220, EC 1.3.3.3). Catalysed by coproporphyrinogen III oxidase: CGZ77_03795. Alternatively: Coproporphyrinogen III + 2 S-Adenosyl-L-methionine <=> Protoporphyrinogen IX + 2 CO2 + 2 L-Methionine + 2 5'-Deoxyadenosine (R06895, EC 1.3.98.3). Catalysed by oxygen-independent coproporphyrinogen III oxidase: hemN (CGZ77_00905).
9. Protoporphyrinogen IX => Protoporphyrin. Protoporphyrinogen IX + 3 Acceptor <=> Protoporphyrin + 3 Reduced acceptor (R12605, EC 1.3.99.-). Catalysed by protoporphyrinogen IX oxidase: CGZ77_04500.
10. Protoporphyrin => Heme. Protoporphyrin + Fe2+ <=> Heme + 2 H+ (R00310, EC 4.98.1.1). Catalysed by protoporphyrin/coproporphyrin ferrochelatase: CGZ77_05955.

[Pimeloyl-ACP biosynthesis, BioC-BioH pathway, malonyl-ACP => pimeloyl-ACP (module M00572, complete in this genome)]
1. Malonyl-[acyl-carrier protein] => Malonyl-[acp] methyl ester. S-Adenosyl-L-methionine + Malonyl-[acyl-carrier protein] <=> S-Adenosyl-L-homocysteine + Malonyl-[acp] methyl ester (R09543, EC 2.1.1.197). Catalysed by malonyl-CoA O-methyltransferase: CGZ77_02085.
2. Malonyl-[acp] methyl ester => 3-Ketoglutaryl-[acp] methyl ester. Malonyl-[acp] methyl ester + Malonyl-[acyl-carrier protein] <=> 3-Ketoglutaryl-[acp] methyl ester + CO2 + Acyl-carrier protein (R10115, EC 2.3.1.179, 2.3.1.41). Catalysed by 3-oxoacyl-[acyl-carrier-protein] synthase I: CGZ77_02345, CGZ77_02365, CGZ77_07595; 3-oxoacyl-[acyl-carrier-protein] synthase II: CGZ77_02405, fabF (CGZ77_05375).
3. 3-Ketoglutaryl-[acp] methyl ester => 3-Hydroxyglutaryl-[acp] methyl ester. 3-Ketoglutaryl-[acp] methyl ester + NADPH + H+ <=> 3-Hydroxyglutaryl-[acp] methyl ester + NADP+ (R10116, EC 1.1.1.100). Catalysed by 3-oxoacyl-[acyl-carrier protein] reductase: CGZ77_02400.
4. 3-Hydroxyglutaryl-[acp] methyl ester => Enoylglutaryl-[acp] methyl ester. 3-Hydroxyglutaryl-[acp] methyl ester <=> Enoylglutaryl-[acp] methyl ester + H2O (R10117, EC 4.2.1.59). Catalysed by 3-hydroxyacyl-[acyl-carrier-protein] dehydratase: fabZ (CGZ77_06655).
5. Enoylglutaryl-[acp] methyl ester => Glutaryl-[acp] methyl ester. Enoylglutaryl-[acp] methyl ester + NADPH + H+ <=> Glutaryl-[acp] methyl ester + NADP+ (R10118, EC 1.3.1.10). Catalysed by enoyl-[acyl-carrier protein] reductase I: CGZ77_01525.
6. Glutaryl-[acp] methyl ester => 3-Ketopimeloyl-[acp] methyl ester. Glutaryl-[acp] methyl ester + Malonyl-[acyl-carrier protein] <=> 3-Ketopimeloyl-[acp] methyl ester + CO2 + Acyl-carrier protein (R10119, EC 2.3.1.179, 2.3.1.41). Catalysed by 3-oxoacyl-[acyl-carrier-protein] synthase I: CGZ77_02345, CGZ77_02365, CGZ77_07595; 3-oxoacyl-[acyl-carrier-protein] synthase II: CGZ77_02405, fabF.
7. 3-Ketopimeloyl-[acp] methyl ester => 3-Hydroxypimeloyl-[acp] methyl ester. 3-Ketopimeloyl-[acp] methyl ester + NADPH + H+ <=> 3-Hydroxypimeloyl-[acp] methyl ester + NADP+ (R10120, EC 1.1.1.100). Catalysed by 3-oxoacyl-[acyl-carrier protein] reductase: CGZ77_02400.
8. 3-Hydroxypimeloyl-[acp] methyl ester => Enoylpimeloyl-[acp] methyl ester. 3-Hydroxypimeloyl-[acp] methyl ester <=> Enoylpimeloyl-[acp] methyl ester + H2O (R10121, EC 4.2.1.59). Catalysed by 3-hydroxyacyl-[acyl-carrier-protein] dehydratase: fabZ.
9. Enoylpimeloyl-[acp] methyl ester => Pimeloyl-[acyl-carrier protein] methyl ester. Enoylpimeloyl-[acp] methyl ester + NADPH + H+ <=> Pimeloyl-[acyl-carrier protein] methyl ester + NADP+ (R10122, EC 1.3.1.10). Catalysed by enoyl-[acyl-carrier protein] reductase I: CGZ77_01525.
10. Pimeloyl-[acyl-carrier protein] methyl ester => Pimeloyl-[acyl-carrier protein]. Pimeloyl-[acyl-carrier protein] methyl ester + H2O <=> Pimeloyl-[acyl-carrier protein] + Methanol (R09725, EC 3.1.1.85). Catalysed by pimeloyl-[acyl-carrier protein] methyl ester esterase: bioH (CGZ77_02060).

[Ubiquinone biosynthesis, O2-independent, prokaryotes, chorismate (+ polyprenyl-PP) => ubiquinol (module M00989, complete in this genome)]
1. Chorismate <=> 4-Hydroxybenzoate. 4-Hydroxybenzoate + Pyruvate <=> Chorismate (R01302, EC 4.1.3.40). Catalysed by chorismate lyase: CGZ77_00600.
2. 4-Hydroxybenzoate + all-trans-Polyprenyl diphosphate => 4-Hydroxy-3-polyprenylbenzoate. all-trans-Polyprenyl diphosphate + 4-Hydroxybenzoate <=> 4-Hydroxy-3-polyprenylbenzoate + Diphosphate (R05000, EC 2.5.1.39). Catalysed by 4-hydroxybenzoate polyprenyltransferase: CGZ77_03580.
3. 4-Hydroxy-3-polyprenylbenzoate => 2-Polyprenylphenol. 2-Polyprenylphenol + CO2 <=> 4-Hydroxy-3-polyprenylbenzoate (R04985, EC 4.1.1.98). Catalysed by 4-hydroxy-3-polyprenylbenzoate decarboxylase: CGZ77_00685; flavin prenyltransferase: CGZ77_05400.
4. 2-Polyprenylphenol => 2-Polyprenyl-6-hydroxyphenol. 2-Polyprenylphenol + Prephenate + Acceptor <=> 2-Polyprenyl-6-hydroxyphenol + Phenylpyruvate + CO2 + Reduced acceptor (R13439, EC 1.97.1.15). Catalysed by 2-(all-trans-polyprenyl)phenol 6-hydroxylase (prephenate) UbiU: CGZ77_09070; 2-(all-trans-polyprenyl)phenol 6-hydroxylase (prephenate) UbiV: CGZ77_09075.
5. 2-Polyprenyl-6-hydroxyphenol => 2-Polyprenyl-6-methoxyphenol. 2-Polyprenyl-6-hydroxyphenol + S-Adenosyl-L-methionine <=> 2-Polyprenyl-6-methoxyphenol + S-Adenosyl-L-homocysteine (R08769, EC 2.1.1.222). Catalysed by 2-polyprenyl-6-hydroxyphenyl methylase / 3-demethylubiquinone-9 3-methyltransferase: CGZ77_11160.
6. 2-Polyprenyl-6-methoxyphenol => 2-Methoxy-6-all-trans-polyprenyl-1,4-benzoquinol. 2-Polyprenyl-6-methoxyphenol + Prephenate + Acceptor <=> 2-Methoxy-6-all-trans-polyprenyl-1,4-benzoquinol + Phenylpyruvate + CO2 + Reduced acceptor (R13440, EC 1.97.1.15). Catalysed by 2-(all-trans-polyprenyl)phenol 6-hydroxylase (prephenate) UbiU: CGZ77_09070; 2-(all-trans-polyprenyl)phenol 6-hydroxylase (prephenate) UbiV: CGZ77_09075.
7. 2-Methoxy-6-all-trans-polyprenyl-1,4-benzoquinol => 5-Methoxy-2-methyl-3-(all-trans-polyprenyl)benzene-1,4-diol. S-Adenosyl-L-methionine + 2-Methoxy-6-all-trans-polyprenyl-1,4-benzoquinol <=> S-Adenosyl-L-homocysteine + 5-Methoxy-2-methyl-3-(all-trans-polyprenyl)benzene-1,4-diol (R09737, EC 2.1.1.201). Catalysed by demethylmenaquinone methyltransferase / 2-methoxy-6-polyprenyl-1,4-benzoquinol methylase: CGZ77_07935.
8. 5-Methoxy-2-methyl-3-(all-trans-polyprenyl)benzene-1,4-diol => 3-Demethylubiquinol. 5-Methoxy-2-methyl-3-(all-trans-polyprenyl)benzene-1,4-diol + Prephenate + Acceptor <=> 3-Demethylubiquinol + Phenylpyruvate + CO2 + Reduced acceptor (R13441, EC 1.97.1.15). Catalysed by 2-(all-trans-polyprenyl)phenol 6-hydroxylase (prephenate) UbiU: CGZ77_09070; 2-(all-trans-polyprenyl)phenol 6-hydroxylase (prephenate) UbiV: CGZ77_09075.
9. 3-Demethylubiquinol => Ubiquinol. S-Adenosyl-L-methionine + 3-Demethylubiquinol <=> S-Adenosyl-L-homocysteine + Ubiquinol (R12657, EC 2.1.1.64). Catalysed by 2-polyprenyl-6-hydroxyphenyl methylase / 3-demethylubiquinone-9 3-methyltransferase: CGZ77_11160.

[Tetrahydrofolate biosynthesis, GTP => THF (module M00126, complete in this genome)]
1. GTP => Formamidopyrimidine nucleoside triphosphate. GTP + H2O <=> Formamidopyrimidine nucleoside triphosphate (R00428, EC 3.5.4.16). Catalysed by GTP cyclohydrolase IB: CGZ77_03210.
2. Formamidopyrimidine nucleoside triphosphate => 2,5-Diaminopyrimidine nucleoside triphosphate. Formamidopyrimidine nucleoside triphosphate + H2O <=> 2,5-Diaminopyrimidine nucleoside triphosphate + Formate (R05046, EC 3.5.4.16). Catalysed by GTP cyclohydrolase IB: CGZ77_03210.
3. 2,5-Diaminopyrimidine nucleoside triphosphate <=> 2,5-Diamino-6-(5'-triphosphoryl-3',4'-trihydroxy-2'-oxopentyl)-amino-4-oxopyrimidine (R05048, EC 3.5.4.16). Catalysed by GTP cyclohydrolase IB: CGZ77_03210.
4. 2,5-Diamino-6-(5'-triphosphoryl-3',4'-trihydroxy-2'-oxopentyl)-amino-4-oxopyrimidine => 7,8-Dihydroneopterin 3'-triphosphate. 7,8-Dihydroneopterin 3'-triphosphate + H2O <=> 2,5-Diamino-6-(5'-triphosphoryl-3',4'-trihydroxy-2'-oxopentyl)-amino-4-oxopyrimidine (R04639, EC 3.5.4.16). Catalysed by GTP cyclohydrolase IB: CGZ77_03210.
5. 7,8-Dihydroneopterin 3'-triphosphate => Dihydroneopterin phosphate. 7,8-Dihydroneopterin 3'-triphosphate + H2O <=> Dihydroneopterin phosphate + Diphosphate (R04638, EC 3.6.1.67). Catalysed by dihydroneopterin triphosphate diphosphatase: CGZ77_11055.
6. Dihydroneopterin phosphate => 7,8-Dihydroneopterin. Reaction R04621. No gene is listed for this step.
7. 7,8-Dihydroneopterin => 6-(Hydroxymethyl)-7,8-dihydropterin. 7,8-Dihydroneopterin <=> Glycolaldehyde + 6-(Hydroxymethyl)-7,8-dihydropterin (R03504, EC 4.1.2.25). Catalysed by 7,8-dihydroneopterin aldolase/epimerase/oxygenase: folB (CGZ77_10510).
8. 6-(Hydroxymethyl)-7,8-dihydropterin => 6-Hydroxymethyl-7,8-dihydropterin diphosphate. ATP + 6-(Hydroxymethyl)-7,8-dihydropterin <=> AMP + 6-Hydroxymethyl-7,8-dihydropterin diphosphate (R03503, EC 2.7.6.3). Catalysed by 2-amino-4-hydroxy-6-hydroxymethyldihydropteridine diphosphokinase: folK (CGZ77_10130).
9. From the product of step 7: 6-(Hydroxymethyl)-7,8-dihydropterin => Dihydropteroate. 6-(Hydroxymethyl)-7,8-dihydropterin + 4-Aminobenzoate <=> Dihydropteroate + H2O (R03066, EC 2.5.1.15). Catalysed by dihydropteroate synthase: folP (CGZ77_10680).
10. From the product of step 8: 6-Hydroxymethyl-7,8-dihydropterin diphosphate => Dihydropteroate. 6-Hydroxymethyl-7,8-dihydropterin diphosphate + 4-Aminobenzoate <=> Diphosphate + Dihydropteroate (R03067, EC 2.5.1.15). Catalysed by dihydropteroate synthase: folP.
11. Dihydropteroate => Dihydrofolate. ATP + Dihydropteroate + L-Glutamate <=> ADP + Orthophosphate + Dihydrofolate (R02237, EC 6.3.2.12, 6.3.2.17). Catalysed by dihydrofolate synthase / folylpolyglutamate synthase: CGZ77_07465.
12. Dihydrofolate <=> Tetrahydrofolate. Tetrahydrofolate + NAD+ <=> Dihydrofolate + NADH + H+ (R00936, EC 1.5.1.3). Catalysed by dihydrofolate reductase: CGZ77_11555. Alternatively: Tetrahydrofolate + NADP+ <=> Dihydrofolate + NADPH + H+ (R00939, EC 1.5.1.3). Catalysed by dihydrofolate reductase: CGZ77_11555.

[De novo pyrimidine biosynthesis, glutamine (+ PRPP) => UMP (module M00051, complete in this genome)]
1. L-Glutamine => Carbamoyl phosphate. 2 ATP + L-Glutamine + HCO3- + H2O <=> 2 ADP + Orthophosphate + L-Glutamate + Carbamoyl phosphate (R00575, EC 6.3.5.5). Catalysed by carbamoyl-phosphate synthase large subunit: carB (CGZ77_11415); carbamoyl-phosphate synthase small subunit: CGZ77_01685.
2. Carbamoyl phosphate => N-Carbamoyl-L-aspartate. Carbamoyl phosphate + L-Aspartate <=> Orthophosphate + N-Carbamoyl-L-aspartate (R01397, EC 2.1.3.2). Catalysed by aspartate carbamoyltransferase catalytic subunit: pyrB (CGZ77_07360); aspartate carbamoyltransferase regulatory subunit: CGZ77_07365.
3. N-Carbamoyl-L-aspartate => (S)-Dihydroorotate. (S)-Dihydroorotate + H2O <=> N-Carbamoyl-L-aspartate (R01993, EC 3.5.2.3). Catalysed by dihydroorotase: CGZ77_10380.
4. (S)-Dihydroorotate => Orotate. (S)-Dihydroorotate + Quinone <=> Orotate + Hydroquinone (R01868, EC 1.3.5.2). Catalysed by dihydroorotate dehydrogenase: CGZ77_05320.
5. Orotate + 5-Phospho-alpha-D-ribose 1-diphosphate => Orotidine 5'-phosphate. Orotidine 5'-phosphate + Diphosphate <=> Orotate + 5-Phospho-alpha-D-ribose 1-diphosphate (R01870, EC 2.4.2.10). Catalysed by orotate phosphoribosyltransferase: CGZ77_10160.
6. Orotidine 5'-phosphate => UMP. Orotidine 5'-phosphate <=> UMP + CO2 (R00965, EC 4.1.1.23). Catalysed by orotidine-5'-phosphate decarboxylase: pyrF (CGZ77_07765).

[Pyrimidine ribonucleotide biosynthesis, UMP => UDP/UTP,CDP/CTP (module M00052, complete in this genome)]
1. UMP <=> UDP. ATP + UMP <=> ADP + UDP (R00158, EC 2.7.4.22). Catalysed by uridylate kinase: CGZ77_09700.
2. UDP <=> UTP. ATP + UDP <=> ADP + UTP (R00156, EC 2.7.4.6). Catalysed by nucleoside-diphosphate kinase: CGZ77_03710.
3. UTP => CTP. ATP + UTP + Ammonia <=> ADP + Orthophosphate + CTP (R00571, EC 6.3.4.2). Catalysed by CTP synthase: pyrG (CGZ77_00265). Alternatively: ATP + UTP + L-Glutamine + H2O <=> ADP + Orthophosphate + CTP + L-Glutamate (R00573, EC 6.3.4.2). Catalysed by CTP synthase: pyrG.
4. CTP <=> CDP. ATP + CDP <=> ADP + CTP (R00570, EC 2.7.4.6). Catalysed by nucleoside-diphosphate kinase: CGZ77_03710.

[NAD biosynthesis, aspartate => quinolinate => NAD (module M00115, complete in this genome)]
1. L-Aspartate => Iminoaspartate. L-Aspartate + Oxygen <=> Iminoaspartate + Hydrogen peroxide (R00481, EC 1.4.3.16). Catalysed by L-aspartate oxidase: nadB (CGZ77_01585).
2. Iminoaspartate => Quinolinate. Quinolinate + 2 H2O + Orthophosphate <=> Iminoaspartate + Glycerone phosphate (R04292, EC 2.5.1.72). Catalysed by quinolinate synthase: CGZ77_01590.
3. Quinolinate => Nicotinate D-ribonucleotide. Nicotinate D-ribonucleotide + Diphosphate + CO2 <=> Quinolinate + 5-Phospho-alpha-D-ribose 1-diphosphate (R03348, EC 2.4.2.19). Catalysed by nicotinate-nucleotide pyrophosphorylase (carboxylating): nadC (CGZ77_01605).
4. Nicotinate D-ribonucleotide => Deamino-NAD+. ATP + Nicotinate D-ribonucleotide <=> Diphosphate + Deamino-NAD+ (R03005, EC 2.7.7.18). Catalysed by nicotinate-nucleotide adenylyltransferase: nadD (CGZ77_01420).
5. Deamino-NAD+ => NAD+. ATP + Deamino-NAD+ + Ammonia <=> AMP + Diphosphate + NAD+ (R00189, EC 6.3.1.5). Catalysed by NAD+ synthase: nadE (CGZ77_07955).

[Coenzyme A biosynthesis, pantothenate => CoA (module M00120, complete in this genome)]
1. Pantothenate => D-4'-Phosphopantothenate. ATP + Pantothenate <=> ADP + D-4'-Phosphopantothenate (R03018, EC 2.7.1.33). Catalysed by biotin---[acetyl-CoA-carboxylase] ligase / type III pantothenate kinase: CGZ77_04240.
2. D-4'-Phosphopantothenate => (R)-4'-Phosphopantothenoyl-L-cysteine. CTP + D-4'-Phosphopantothenate + L-Cysteine <=> CMP + Diphosphate + (R)-4'-Phosphopantothenoyl-L-cysteine (R04231, EC 6.3.2.5). Catalysed by phosphopantothenoylcysteine decarboxylase / phosphopantothenate---cysteine ligase: coaBC (CGZ77_11360).
3. (R)-4'-Phosphopantothenoyl-L-cysteine => Pantetheine 4'-phosphate. (R)-4'-Phosphopantothenoyl-L-cysteine <=> Pantetheine 4'-phosphate + CO2 (R03269, EC 4.1.1.36). Catalysed by phosphopantothenoylcysteine decarboxylase / phosphopantothenate---cysteine ligase: coaBC.
4. Pantetheine 4'-phosphate => Dephospho-CoA. ATP + Pantetheine 4'-phosphate <=> Diphosphate + Dephospho-CoA (R03035, EC 2.7.7.3). Catalysed by pantetheine-phosphate adenylyltransferase: coaD (CGZ77_05260).
5. Dephospho-CoA => CoA. ATP + Dephospho-CoA <=> ADP + CoA (R00130, EC 2.7.1.24). Catalysed by dephospho-CoA kinase: CGZ77_05015.

[Molybdenum cofactor biosynthesis, GTP => molybdenum cofactor (module M00880, complete in this genome)]
1. GTP => (8S)-3',8-Cyclo-7,8-dihydroguanosine 5'-triphosphate. GTP + S-Adenosyl-L-methionine + Reduced acceptor <=> (8S)-3',8-Cyclo-7,8-dihydroguanosine 5'-triphosphate + 5'-Deoxyadenosine + L-Methionine + Acceptor (R09394, EC 4.1.99.22). Catalysed by GTP 3',8-cyclase: CGZ77_08430.
2. (8S)-3',8-Cyclo-7,8-dihydroguanosine 5'-triphosphate => Precursor Z. (8S)-3',8-Cyclo-7,8-dihydroguanosine 5'-triphosphate + H2O <=> Precursor Z + Diphosphate (R11372, EC 4.6.1.17). Catalysed by cyclic pyranopterin monophosphate synthase: moaC (CGZ77_08450).
3. Precursor Z => Molybdopterin. Precursor Z + 2 Thiocarboxy-[sulfur-carrier protein] <=> Molybdopterin + 2 Sulfur-carrier protein (R09395, EC 2.8.1.12). Catalysed by molybdopterin synthase catalytic subunit: CGZ77_08460.
4. Molybdopterin => Adenylated molybdopterin. ATP + Molybdopterin <=> Diphosphate + Adenylated molybdopterin (R09726, EC 2.7.7.75). Catalysed by molybdopterin adenylyltransferase: moaB (CGZ77_08425).
5. Adenylated molybdopterin => Molybdoenzyme molybdenum cofactor. Adenylated molybdopterin + Molybdate <=> Molybdoenzyme molybdenum cofactor + AMP + H2O (R09735, EC 2.10.1.1). Catalysed by molybdopterin molybdotransferase: CGZ77_08435.

[Adenine ribonucleotide biosynthesis, IMP => ADP,ATP (module M00049, complete in this genome)]
1. IMP => N6-(1,2-Dicarboxyethyl)-AMP. GTP + IMP + L-Aspartate <=> GDP + Orthophosphate + N6-(1,2-Dicarboxyethyl)-AMP (R01135, EC 6.3.4.4). Catalysed by adenylosuccinate synthase: CGZ77_08750.
2. N6-(1,2-Dicarboxyethyl)-AMP => AMP. N6-(1,2-Dicarboxyethyl)-AMP <=> Fumarate + AMP (R01083, EC 4.3.2.2). Catalysed by adenylosuccinate lyase: CGZ77_02125.
3. AMP => ADP. ATP + AMP <=> 2 ADP (R00127, EC 2.7.4.3). Catalysed by adenylate kinase: CGZ77_06440.
4. ADP => ATP. ATP + NDP <=> ADP + Nucleoside triphosphate (R00331, EC 2.7.4.6). Catalysed by nucleoside-diphosphate kinase: CGZ77_03710.

[C1-unit interconversion, prokaryotes (module M00140, complete in this genome)]
1. Tetrahydrofolate => 5,10-Methylenetetrahydrofolate. 5,10-Methylenetetrahydrofolate + Glycine + H2O <=> Tetrahydrofolate + L-Serine (R00945, EC 2.1.2.1). Catalysed by glycine hydroxymethyltransferase: glyA (CGZ77_06685).
2. 5,10-Methylenetetrahydrofolate <=> 5,10-Methenyltetrahydrofolate. 5,10-Methylenetetrahydrofolate + NADP+ <=> 5,10-Methenyltetrahydrofolate + NADPH (R01220, EC 1.5.1.5). Catalysed by methylenetetrahydrofolate dehydrogenase (NADP+) / methenyltetrahydrofolate cyclohydrolase: CGZ77_04265.
3. 5,10-Methenyltetrahydrofolate <=> 10-Formyltetrahydrofolate. 5,10-Methenyltetrahydrofolate + H2O <=> 10-Formyltetrahydrofolate + H+ (R01655, EC 3.5.4.9). Catalysed by methylenetetrahydrofolate dehydrogenase (NADP+) / methenyltetrahydrofolate cyclohydrolase: CGZ77_04265.
4. 10-Formyltetrahydrofolate => Tetrahydrofolate. Tetrahydrofolate + Formate + ATP <=> ADP + Orthophosphate + 10-Formyltetrahydrofolate (R00943, EC 6.3.4.3). Catalysed by formate--tetrahydrofolate ligase: CGZ77_01985.

[Lipoic acid biosynthesis, plants and bacteria, octanoyl-ACP => dihydrolipoyl-E2/H (module M00881, complete in this genome)]
1. Octanoyl-[acp] => [Lipoyl-carrier protein E2]-N6-octanoyl-L-lysine. Octanoyl-[acp] + Lipoyl-carrier protein E2 <=> [Lipoyl-carrier protein E2]-N6-octanoyl-L-lysine + Acyl-carrier protein (R12427, EC 2.3.1.181). Catalysed by lipoyl(octanoyl) transferase: CGZ77_07485.
2. [Lipoyl-carrier protein E2]-N6-octanoyl-L-lysine => Enzyme N6-(dihydrolipoyl)lysine. [Lipoyl-carrier protein E2]-N6-octanoyl-L-lysine + [Fe-S] cluster scaffold protein carrying a [4Fe-4S]2+ cluster + 2 S-Adenosyl-L-methionine + 2 Reduced [2Fe-2S] ferredoxin + 8 H+ <=> Enzyme N6-(dihydrolipoyl)lysine + [Fe-S] cluster scaffold protein + 2 Hydrogen sulfide + 4 Fe2+ + 2 L-Methionine + 2 5'-Deoxyadenosine + 2 Oxidized [2Fe-2S] ferredoxin (R12423, EC 2.8.1.8). Catalysed by lipoyl synthase: lipA (CGZ77_07480).
3. From the substrate of step 1: Octanoyl-[acp] => [Glycine cleavage system H]-N6-octanoyl-L-lysine. Octanoyl-[acp] + Glycine cleavage system H <=> [Glycine cleavage system H]-N6-octanoyl-L-lysine + Acyl-carrier protein (R12428, EC 2.3.1.181). Catalysed by lipoyl(octanoyl) transferase: CGZ77_07485.
4. [Glycine cleavage system H]-N6-octanoyl-L-lysine => Dihydrolipoylprotein. [Glycine cleavage system H]-N6-octanoyl-L-lysine + [Fe-S] cluster scaffold protein carrying a [4Fe-4S]2+ cluster + 2 S-Adenosyl-L-methionine + 2 Reduced [2Fe-2S] ferredoxin + 8 H+ <=> Dihydrolipoylprotein + [Fe-S] cluster scaffold protein + 2 Hydrogen sulfide + 4 Fe2+ + 2 L-Methionine + 2 5'-Deoxyadenosine + 2 Oxidized [2Fe-2S] ferredoxin (R12424, EC 2.8.1.8). Catalysed by lipoyl synthase: lipA.

[Glutathione biosynthesis, glutamate => glutathione (module M00118, complete in this genome)]
1. L-Glutamate => gamma-L-Glutamyl-L-cysteine. ATP + L-Glutamate + L-Cysteine <=> ADP + Orthophosphate + gamma-L-Glutamyl-L-cysteine (R00894, EC 6.3.2.2). Catalysed by glutamate---cysteine ligase: gshA (CGZ77_07960).
2. gamma-L-Glutamyl-L-cysteine => Glutathione. ATP + gamma-L-Glutamyl-L-cysteine + Glycine <=> ADP + Orthophosphate + Glutathione (R00497, EC 6.3.2.3). Catalysed by glutathione synthase: gshB (CGZ77_06585).

[Riboflavin biosynthesis, plants and bacteria, GTP => riboflavin/FMN/FAD (module M00125, partly present)]
1. GTP => 2,5-Diamino-6-(5-phospho-D-ribosylamino)pyrimidin-4(3H)-one. GTP + 4 H2O <=> Formate + 2,5-Diamino-6-(5-phospho-D-ribosylamino)pyrimidin-4(3H)-one + 2 Orthophosphate (R00425, EC 3.5.4.25). Catalysed by GTP cyclohydrolase II: ribA (CGZ77_08200); 3,4-dihydroxy 2-butanone 4-phosphate synthase / GTP cyclohydrolase II: ribB (CGZ77_11500).
2. 2,5-Diamino-6-(5-phospho-D-ribosylamino)pyrimidin-4(3H)-one => 5-Amino-6-(5'-phosphoribosylamino)uracil. 2,5-Diamino-6-(5-phospho-D-ribosylamino)pyrimidin-4(3H)-one + H2O <=> 5-Amino-6-(5'-phosphoribosylamino)uracil + Ammonia (R03459, EC 3.5.4.26). Catalysed by diaminohydroxyphosphoribosylaminopyrimidine deaminase / 5-amino-6-(5-phosphoribosylamino)uracil reductase: ribD (CGZ77_05365).
3. 5-Amino-6-(5'-phosphoribosylamino)uracil => 5-Amino-6-(5'-phospho-D-ribitylamino)uracil. 5-Amino-6-(5'-phospho-D-ribitylamino)uracil + NADP+ <=> 5-Amino-6-(5'-phosphoribosylamino)uracil + NADPH + H+ (R03458, EC 1.1.1.193). Catalysed by diaminohydroxyphosphoribosylaminopyrimidine deaminase / 5-amino-6-(5-phosphoribosylamino)uracil reductase: ribD.
4. 5-Amino-6-(5'-phospho-D-ribitylamino)uracil => 5-Amino-6-(1-D-ribitylamino)uracil. Reaction R07280. No gene is listed for this step.
5. New starting compound: D-Ribulose 5-phosphate => L-3,4-Dihydroxybutan-2-one 4-phosphate. D-Ribulose 5-phosphate <=> L-3,4-Dihydroxybutan-2-one 4-phosphate + Formate (R07281, EC 4.1.99.12). Catalysed by 3,4-dihydroxy 2-butanone 4-phosphate synthase / GTP cyclohydrolase II: ribB.
6. 5-Amino-6-(1-D-ribitylamino)uracil + L-3,4-Dihydroxybutan-2-one 4-phosphate => 6,7-Dimethyl-8-(D-ribityl)lumazine. 5-Amino-6-(1-D-ribitylamino)uracil + L-3,4-Dihydroxybutan-2-one 4-phosphate <=> 6,7-Dimethyl-8-(D-ribityl)lumazine + 2 H2O + Orthophosphate (R04457, EC 2.5.1.78). Catalysed by 6,7-dimethyl-8-ribityllumazine synthase: CGZ77_09235.
7. 6,7-Dimethyl-8-(D-ribityl)lumazine => Riboflavin. 2 6,7-Dimethyl-8-(D-ribityl)lumazine <=> Riboflavin + 5-Amino-6-(1-D-ribitylamino)uracil (R00066, EC 2.5.1.9). Catalysed by riboflavin synthase: CGZ77_03310.
8. Riboflavin => FMN. ATP + Riboflavin <=> ADP + FMN (R00549, EC 2.7.1.26). Catalysed by riboflavin kinase / FMN adenylyltransferase: ribF (CGZ77_01310).
9. FMN => FAD. ATP + FMN <=> Diphosphate + FAD (R00161, EC 2.7.7.2). Catalysed by riboflavin kinase / FMN adenylyltransferase: ribF.

[Thiamine biosynthesis, prokaryotes, AIR (+ DXP/glycine) => TMP/TPP (module M00895, partly present)]
1. Sulfur-carrier protein => Adenylyl-[sulfur-carrier protein]. Reaction R07459. No gene is listed for this step.
2. Adenylyl-[sulfur-carrier protein] => Thiocarboxy-[sulfur-carrier protein]. Reaction R07461. No gene is listed for this step.
3. New starting compound: Glycine => Iminoglycine. Glycine + Oxygen <=> Iminoglycine + Hydrogen peroxide (R07463, EC 1.4.3.19). Catalysed by glycine oxidase: CGZ77_11805.
4. 1-Deoxy-D-xylulose 5-phosphate + Iminoglycine + Thiocarboxy-[sulfur-carrier protein] => 2-[(2R,5Z)-2-Carboxy-4-methylthiazol-5(2H)-ylidene]ethyl phosphate. 1-Deoxy-D-xylulose 5-phosphate + Iminoglycine + Thiocarboxy-[sulfur-carrier protein] <=> 2-[(2R,5Z)-2-Carboxy-4-methylthiazol-5(2H)-ylidene]ethyl phosphate + Sulfur-carrier protein + 2 H2O (R10247, EC 2.8.1.10). Catalysed by thiazole synthase: CGZ77_11775.
5. 2-[(2R,5Z)-2-Carboxy-4-methylthiazol-5(2H)-ylidene]ethyl phosphate => 2-(2-Carboxy-4-methylthiazol-5-yl)ethyl phosphate. Reaction R09977. No gene is listed for this step.
6. New starting compound: Aminoimidazole ribotide => 4-Amino-2-methyl-5-(phosphooxymethyl)pyrimidine. Aminoimidazole ribotide + S-Adenosyl-L-methionine <=> 4-Amino-2-methyl-5-(phosphooxymethyl)pyrimidine + 5'-Deoxyadenosine + L-Methionine + Formate + CO (R03472, EC 4.1.99.17). Catalysed by phosphomethylpyrimidine synthase: CGZ77_00750.
7. 4-Amino-2-methyl-5-(phosphooxymethyl)pyrimidine => 4-Amino-5-hydroxymethyl-2-methylpyrimidine diphosphate. ATP + 4-Amino-2-methyl-5-(phosphooxymethyl)pyrimidine <=> ADP + 4-Amino-5-hydroxymethyl-2-methylpyrimidine diphosphate (R04509, EC 2.7.4.7). Catalysed by hydroxymethylpyrimidine/phosphomethylpyrimidine kinase: thiD (CGZ77_04915).
8. 4-Amino-5-hydroxymethyl-2-methylpyrimidine diphosphate + 2-(2-Carboxy-4-methylthiazol-5-yl)ethyl phosphate => Thiamin monophosphate. 4-Amino-5-hydroxymethyl-2-methylpyrimidine diphosphate + 2-(2-Carboxy-4-methylthiazol-5-yl)ethyl phosphate <=> Thiamin monophosphate + Diphosphate + CO2 (R10712, EC 2.5.1.3). Catalysed by thiamine-phosphate pyrophosphorylase: thiE (CGZ77_11795).
9. Thiamin monophosphate => Thiamin diphosphate. ATP + Thiamin monophosphate <=> ADP + Thiamin diphosphate (R00617, EC 2.7.4.16). Catalysed by thiamine-monophosphate kinase: thiL (CGZ77_00885).

[Pyridoxal phosphate biosynthesis, erythrose-4P => pyridoxal-P (module M00124, partly present)]
1. D-Erythrose 4-phosphate <=> 4-Phospho-D-erythronate. Reaction R01825. No gene is listed for this step.
2. 4-Phospho-D-erythronate <=> 2-Oxo-3-hydroxy-4-phosphobutanoate. Reaction R04210. No gene is listed for this step.
3. 2-Oxo-3-hydroxy-4-phosphobutanoate <=> O-Phospho-4-hydroxy-L-threonine. O-Phospho-4-hydroxy-L-threonine + 2-Oxoglutarate <=> 2-Oxo-3-hydroxy-4-phosphobutanoate + L-Glutamate (R05085, EC 2.6.1.52). Catalysed by phosphoserine aminotransferase: CGZ77_06560.
4. O-Phospho-4-hydroxy-L-threonine => 2-Amino-3-oxo-4-phosphonooxybutyrate. O-Phospho-4-hydroxy-L-threonine + NAD+ <=> 2-Amino-3-oxo-4-phosphonooxybutyrate + NADH + H+ (R05681, EC 1.1.1.262). Catalysed by 4-hydroxythreonine-4-phosphate dehydrogenase: pdxA (CGZ77_05470).
5. 2-Amino-3-oxo-4-phosphonooxybutyrate => 3-Amino-2-oxopropyl phosphate. 2-Amino-3-oxo-4-phosphonooxybutyrate <=> 3-Amino-2-oxopropyl phosphate + CO2 (R07406, EC 1.1.1.262). Catalysed by 4-hydroxythreonine-4-phosphate dehydrogenase: pdxA.
6. 3-Amino-2-oxopropyl phosphate => Pyridoxine phosphate. 3-Amino-2-oxopropyl phosphate + 1-Deoxy-D-xylulose 5-phosphate <=> Pyridoxine phosphate + Orthophosphate + 2 H2O (R05838, EC 2.6.99.2). Catalysed by pyridoxine 5-phosphate synthase: CGZ77_04865.
7. Pyridoxine phosphate => Pyridoxal phosphate. Pyridoxine phosphate + Oxygen <=> Hydrogen peroxide + Pyridoxal phosphate (R00278, EC 1.4.3.5). Catalysed by pyridoxamine 5'-phosphate oxidase: pdxH (CGZ77_04910).

[Pantothenate biosynthesis, valine/L-aspartate => pantothenate (module M00119, partly present)]
1. L-Valine <=> 3-Methyl-2-oxobutanoic acid. L-Valine + 2-Oxoglutarate <=> 3-Methyl-2-oxobutanoic acid + L-Glutamate (R01214, EC 2.6.1.42). Catalysed by branched-chain amino acid aminotransferase: CGZ77_07740.
2. 3-Methyl-2-oxobutanoic acid => 2-Dehydropantoate. 5,10-Methylenetetrahydrofolate + 3-Methyl-2-oxobutanoic acid + H2O <=> Tetrahydrofolate + 2-Dehydropantoate (R01226, EC 2.1.2.11). Catalysed by 3-methyl-2-oxobutanoate hydroxymethyltransferase: panB (CGZ77_10140).
3. 2-Dehydropantoate => (R)-Pantoate. Reaction R02472. No gene is listed for this step.
4. New starting compound: L-Aspartate => beta-Alanine. L-Aspartate <=> beta-Alanine + CO2 (R00489, EC 4.1.1.11). Catalysed by aspartate 1-decarboxylase: panD (CGZ77_04830).
5. (R)-Pantoate + beta-Alanine => Pantothenate. Reaction R02473. No gene is listed for this step.

[Biotin biosynthesis, pimeloyl-ACP/CoA => biotin (module M00123, partly present)]
1. Pimeloyl-[acyl-carrier protein] => 8-Amino-7-oxononanoate. Reaction R10124. No gene is listed for this step.
2. New starting compound: Pimeloyl-CoA => 8-Amino-7-oxononanoate. Reaction R03210. No gene is listed for this step.
3. 8-Amino-7-oxononanoate => 7,8-Diaminononanoate. S-Adenosyl-L-methionine + 8-Amino-7-oxononanoate <=> S-Adenosyl-4-methylthio-2-oxobutanoate + 7,8-Diaminononanoate (R03231, EC 2.6.1.62). Catalysed by adenosylmethionine---8-amino-7-oxononanoate aminotransferase: CGZ77_05270.
4. 7,8-Diaminononanoate => Dethiobiotin. ATP + 7,8-Diaminononanoate + CO2 <=> ADP + Orthophosphate + Dethiobiotin (R03182, EC 6.3.3.3). Catalysed by dethiobiotin synthetase: CGZ77_05275.
5. Dethiobiotin => Biotin. Dethiobiotin + Sulfur donor + 2 S-Adenosyl-L-methionine + 2 e- + 2 H+ <=> Biotin + 2 L-Methionine + 2 5'-Deoxyadenosine (R01078, EC 2.8.1.6). Catalysed by biotin synthase: bioB (CGZ77_10210).

[Further reactions]
- Uroporphyrinogen III => Precorrin 2. 2 S-Adenosyl-L-methionine + Uroporphyrinogen III <=> 2 S-Adenosyl-L-homocysteine + Precorrin 2 (R03194, EC 2.1.1.107). Catalysed by uroporphyrin-III C-methyltransferase: CGZ77_00245.
- Demethylmenaquinol => Menaquinol. Demethylmenaquinol + S-Adenosyl-L-methionine <=> Menaquinol + S-Adenosyl-L-homocysteine (R09736, EC 2.1.1.163). Catalysed by demethylmenaquinone methyltransferase / 2-methoxy-6-polyprenyl-1,4-benzoquinol methylase: CGZ77_07935.
- Coproporphyrin III => Fe-coproporphyrin III. Fe-coproporphyrin III + 2 H+ <=> Coproporphyrin III + Fe2+ (R11329, EC 4.99.1.9). Catalysed by protoporphyrin/coproporphyrin ferrochelatase: CGZ77_05955.
- D-Glucose 1-phosphate => UDP-glucose. UTP + D-Glucose 1-phosphate <=> Diphosphate + UDP-glucose (R00289, EC 2.7.7.9). Catalysed by UTP--glucose-1-phosphate uridylyltransferase: galU (CGZ77_01950).
- 3-Aminopropanal => beta-Alanine. 3-Aminopropanal + NAD+ + H2O <=> beta-Alanine + NADH + H+ (R00904, EC 1.2.1.3). Catalysed by aldehyde dehydrogenase (NAD+): CGZ77_04935.
- 8-Amino-7-(carboxyamino)nonanoate => Dethiobiotin. 8-Amino-7-(carboxyamino)nonanoate + ATP <=> Dethiobiotin + ADP + Orthophosphate (R12934, EC 6.3.3.3). Catalysed by dethiobiotin synthetase: CGZ77_05275.
- Chorismate => 4-Amino-4-deoxychorismate. Chorismate + L-Glutamine <=> 4-Amino-4-deoxychorismate + L-Glutamate (R01716, EC 2.6.1.85). Catalysed by para-aminobenzoate synthetase / 4-amino-4-deoxychorismate lyase: CGZ77_10465.
- 4-Amino-4-deoxychorismate => 4-Aminobenzoate. 4-Amino-4-deoxychorismate <=> 4-Aminobenzoate + Pyruvate (R05553, EC 4.1.3.38). Catalysed by para-aminobenzoate synthetase / 4-amino-4-deoxychorismate lyase: CGZ77_10465.
- GTP => 7,8-Dihydroneopterin 3'-triphosphate. GTP + H2O <=> 7,8-Dihydroneopterin 3'-triphosphate + Formate (R00424, EC 3.5.4.16). Catalysed by GTP cyclohydrolase IB: CGZ77_03210.
- 4-Methyl-5-(2-phosphooxyethyl)thiazole + 4-Amino-5-hydroxymethyl-2-methylpyrimidine diphosphate => Thiamin monophosphate. 4-Amino-5-hydroxymethyl-2-methylpyrimidine diphosphate + 4-Methyl-5-(2-phosphooxyethyl)thiazole <=> Diphosphate + Thiamin monophosphate (R03223, EC 2.5.1.3). Catalysed by thiamine-phosphate pyrophosphorylase: thiE.
- NAD+ => NADP+. ATP + NAD+ <=> ADP + NADP+ (R00104, EC 2.7.1.23). Catalysed by NAD+ kinase: CGZ77_03630.
- Dihydrofolate <=> Folate. Dihydrofolate + NAD+ <=> Folate + NADH + H+ (R02235, EC 1.5.1.3). Catalysed by dihydrofolate reductase: CGZ77_11555.
- Folate => Tetrahydrofolate. Tetrahydrofolate + 2 NAD+ <=> Folate + 2 NADH + 2 H+ (R00937, EC 1.5.1.3). Catalysed by dihydrofolate reductase: CGZ77_11555.
- Tetrahydrofolate <=> THF-L-glutamate. ATP + Tetrahydrofolate + L-Glutamate <=> ADP + Orthophosphate + THF-L-glutamate (R00942, EC 6.3.2.17). Catalysed by dihydrofolate synthase / folylpolyglutamate synthase: CGZ77_07465.
- Folate => Tetrahydrofolate. Tetrahydrofolate + 2 NADP+ <=> Folate + 2 NADPH + 2 H+ (R00940, EC 1.5.1.3). Catalysed by dihydrofolate reductase: CGZ77_11555.
- Dihydrofolate <=> Folate. Dihydrofolate + NADP+ <=> Folate + NADPH + H+ (R02236, EC 1.5.1.3). Catalysed by dihydrofolate reductase: CGZ77_11555.
- 4-Amino-5-hydroxymethyl-2-methylpyrimidine => 4-Amino-2-methyl-5-(phosphooxymethyl)pyrimidine. ATP + 4-Amino-5-hydroxymethyl-2-methylpyrimidine <=> ADP + 4-Amino-2-methyl-5-(phosphooxymethyl)pyrimidine (R03471, EC 2.7.1.49). Catalysed by hydroxymethylpyrimidine/phosphomethylpyrimidine kinase: thiD.
- Enzyme N6-(dihydrolipoyl)lysine <=> Enzyme N6-(lipoyl)lysine. Enzyme N6-(dihydrolipoyl)lysine + NAD+ <=> Enzyme N6-(lipoyl)lysine + NADH + H+ (R07618, EC 1.8.1.4). Catalysed by dihydrolipoyl dehydrogenase: lpdA (CGZ77_06485), CGZ77_10060, lpdA (CGZ77_11690).
- L-Methionine => S-Adenosyl-L-methionine. Orthophosphate + Diphosphate + S-Adenosyl-L-methionine <=> ATP + L-Methionine + H2O (R00177, EC 2.5.1.6). Catalysed by S-adenosylmethionine synthetase: CGZ77_04150.
- Nicotinamide => Nicotinate. Nicotinamide + H2O <=> Nicotinate + Ammonia (R01268, EC 3.5.1.19). Catalysed by nicotinamidase/pyrazinamidase: CGZ77_11170.
- Nicotinate => Nicotinate D-ribonucleotide. Nicotinate D-ribonucleotide + Diphosphate + ADP + Orthophosphate <=> Nicotinate + 5-Phospho-alpha-D-ribose 1-diphosphate + ATP + H2O + H+ (R01724, EC 6.3.4.21). Catalysed by nicotinate phosphoribosyltransferase: pncB (CGZ77_00580).
- L-Cysteine => [Enzyme]-S-sulfanylcysteine. [Enzyme]-cysteine + L-Cysteine <=> [Enzyme]-S-sulfanylcysteine + L-Alanine (R07460, EC 2.8.1.7). Catalysed by cysteine desulfurase: iscS (CGZ77_04430).
- 7,8-Dihydrobiopterin => Tetrahydrobiopterin. Tetrahydrobiopterin + NADP+ <=> 7,8-Dihydrobiopterin + NADPH + H+ (R11765, EC 1.5.1.3). Catalysed by dihydrofolate reductase: CGZ77_11555.
- THF-polyglutamate <=> THF-polyglutamate. ATP + THF-polyglutamate(n) + L-Glutamate <=> ADP + Orthophosphate + THF-polyglutamate(n+1) (R04241, EC 6.3.2.17). Catalysed by dihydrofolate synthase / folylpolyglutamate synthase: CGZ77_07465.

[Other genes on the map]
- CGZ77_09080: Sterol-binding domain protein [K24843]

[Modules complete in this genome]
- Tetrahydrofolate biosynthesis, GTP => THF (M00126)
- Adenine ribonucleotide biosynthesis, IMP => ADP,ATP (M00049)
- De novo pyrimidine biosynthesis, glutamine (+ PRPP) => UMP (M00051)
- Pyrimidine ribonucleotide biosynthesis, UMP => UDP/UTP,CDP/CTP (M00052)
- C1-unit interconversion, prokaryotes (M00140)
- NAD biosynthesis, aspartate => quinolinate => NAD (M00115)
- Glutathione biosynthesis, glutamate => glutathione (M00118)
- Coenzyme A biosynthesis, pantothenate => CoA (M00120)
- Heme biosynthesis, plants and bacteria, glutamate => heme (M00121)
- Pimeloyl-ACP biosynthesis, BioC-BioH pathway, malonyl-ACP => pimeloyl-ACP (M00572)
- Lipoic acid biosynthesis, plants and bacteria, octanoyl-ACP => dihydrolipoyl-E2/H (M00881)
- Molybdenum cofactor biosynthesis, GTP => molybdenum cofactor (M00880)
- Ubiquinone biosynthesis, O2-independent, prokaryotes, chorismate (+ polyprenyl-PP) => ubiquinol (M00989)
